One subsystem of AGORA2 Shigella flexneri 2a str 301, a genome-scale metabolic model of Shigella flexneri 2a str 301, version 2.01: 10 reactions and 13 genes.

- 2 Acetyl-CoA ⇌ Acetoacetyl-CoA + CoA in the cytosol. Acetyl Coenzyme A C-Acetyltransferase (EC 2.3.1.9), encoded by (fadI or fadA) or (fadI or yqeF or fadA).
- chorismate + L-glutamine → anthranilate + L-glutamate + H+ + Pyruvate in the cytosol. anthranilate synthase (EC 4.1.3.27), encoded by 198214.7.1486_2_5.peg or 198214.7.1487_1.peg.
- anthranilate + 5-Phospho-alpha-D-ribose 1-diphosphate → Diphosphate + N-(5-Phospho-D-ribosyl)anthranilate in the cytosol. anthranilate phosphoribosyltransferase (EC 2.4.2.18), encoded by 198214.7.1486_2_5.peg.
- N-(5-Phospho-D-ribosyl)anthranilate ⇌ 1-(2-Carboxyphenylamino)-1-deoxy-D-ribulose 5-phosphate in the cytosol. phosphoribosylanthranilate isomerase (EC 5.3.1.24), encoded by 198214.7.1485_9_6.peg.
- 1-(2-Carboxyphenylamino)-1-deoxy-D-ribulose 5-phosphate + H+ → C-(3-Indolyl)-glycerol 3-phosphate + CO2 + H2O in the cytosol. indole-3-glycerol-phosphate synthase (EC 4.1.1.48), encoded by 198214.7.1485_9_6.peg.
- C-(3-Indolyl)-glycerol 3-phosphate + L-serine → Glyceraldehyde 3-phosphate + H2O + L-tryptophan in the cytosol. tryptophan synthase (indoleglycerol phosphate) (EC 4.2.1.20), encoded by 198214.7.1483_10.peg or 198214.7.1484_11.peg.
- C-(3-Indolyl)-glycerol 3-phosphate ⇌ Glyceraldehyde 3-phosphate + Indole in the cytosol. (1S,2R)-1-C-(indol-3-yl)glycerol 3-phosphate (EC 4.2.1.20), encoded by trpB and trpA.
- Indole + L-serine → H2O + L-tryptophan in the cytosol. tryptophan synthase (indole) (EC 4.2.1.122, 4.2.1.20), encoded by trpB and trpA.
- H2O + L-tryptophan → Indole + Ammonium + Pyruvate in the cytosol. Tryptophanase (L-tryptophan) irreversible, encoded by tnaA.
- chorismate + Ammonium → anthranilate + H2O + H+ + Pyruvate in the cytosol. anthranilate synthase 2 (EC 4.1.3.27), encoded by trpE and trpD.

Subsystem: Tryptophan metabolism